LPL_AU3 (Devlin-Moyer/macaw), a genome-scale metabolic model of Lactiplantibacillus plantarum WCFS1: subsystems with one or two reactions

map01053
- 2,3-Dihydroxybenzoate + ATP C10H12N5O13P3 + H+ -> (2,3-Dihydroxybenzoyl)adenylate + Diphosphate in the cytosol. 2,3-dihydroxybenzoate adenylate synthase (EC 2.7.7.58), encoded by lp_2019.
- H2O + Isochorismate -> 2,3-Dihydro-2,3-dihydroxybenzoate + Pyruvate in the cytosol. Isochorismatase (EC 3.3.2.1), encoded by lp_2612.

map00473
- L-Alanine <-> D-Alanine in the cytosol. Alanine racemase (EC 5.1.1.1), encoded by lp_0523.
- 2 D-Alanine + ATP C10H12N5O13P3 <-> ADP C10H12N5O10P2 + D-Alanyl-D-alanine + H+ + Phosphate in the cytosol. D-alanine-D-alanine ligase (reversible) (EC 6.3.2.4), encoded by lp_2345.

map00402
- C'-(3-Indolyl)-glycerol 3-phosphate -> Glyceraldehyde 3-phosphate + Indole in the cytosol. Tryptophan synthase (indoleglycerol phosphate) (EC 4.1.2.8, 4.2.1.20), encoded by lp_1658 and lp_1657.

map00525
- DTTP C10H13N2O14P3 + D-Glucose 1-phosphate + H+ -> DTDPglucose + Diphosphate in the cytosol. Glucose-1-phosphate thymidylyltransferase (EC 2.7.7.24), encoded by (lp_1186) or (lp_0343).
- DTDPglucose -> H2O + DTDP-4-dehydro-6-deoxy-D-glucose in the cytosol. DTDPglucose 4,6-dehydratase (EC 4.2.1.46), encoded by (lp_1189) or (lp_3012) or (lp_3098) or (lp_0344).

map01051
- D-Erythrose 4-phosphate + D-Xylulose 5-phosphate <-> D-Fructose 6-phosphate + Glyceraldehyde 3-phosphate in the cytosol. Transketolase (EC 2.2.1.1), encoded by (lp_3135) or (lp_3538) or (lp_1083) or (lp_0489 and lp_0491) or (lp_2153 and lp_0489) or (lp_0489).
- D-Xylulose 5-phosphate + Alpha-D-Ribose 5-phosphate <-> Sedoheptulose 7-phosphate + Glyceraldehyde 3-phosphate in the cytosol. Transketolase (EC 2.2.1.1), encoded by (lp_3135) or (lp_3538) or (lp_1083) or (lp_0489 and lp_0491) or (lp_2153 and lp_0489) or (lp_0489).

map00405
- Chorismate + Ammonium -> H+ + H2O + Anthranilate + Pyruvate in the cytosol. Anthranilate synthase 2 (EC 4.1.3.27), encoded by lp_1652 and lp_1653.
- L-Glutamine + Chorismate -> L-Glutamate + H+ + Pyruvate + Anthranilate in the cytosol. Anthranilate synthase (EC 4.1.3.27), encoded by (lp_1654 and lp_1652) or (lp_1652) or (lp_0117) or (lp_1652 and lp_1653) or (lp_1654).

map00906
- 2 Geranylgeranyl diphosphate C20H33O7P2 -> Diphosphate + Prephytoene diphosphate in the cytosol. Geranylgeranyl-diphosphate geranylgeranyl-diphosphate geranylgeranyltransferase (EC 2.5.1.32, 2.5.1.99), encoded by lp_3263.

map00592
- Nicotinamide adenine dinucleotide + Choline C5H14NO -> Betaine aldehyde + Nicotinamide adenine dinucleotide - reduced + H+ in the cytosol. Choline dehydrogenase (EC 1.1.1, 1.1.1.1), encoded by (lp_3662) or (lp_3051).
- 3,4-Dihydroxymandelaldehyde + H+ + Nicotinamide adenine dinucleotide - reduced <-> Nicotinamide adenine dinucleotide + 3,4-Dihydroxyphenylethyleneglycol in the cytosol. 3,4-Dihydroxyphenylethyleneglycol NAD+ oxidoreductase (EC 1.1.1.1), encoded by lp_3054.

map00830
- Nicotinamide adenine dinucleotide + Choline C5H14NO -> Betaine aldehyde + Nicotinamide adenine dinucleotide - reduced + H+ in the cytosol. Choline dehydrogenase (EC 1.1.1, 1.1.1.1), encoded by (lp_3662) or (lp_3051).
- 3,4-Dihydroxymandelaldehyde + H+ + Nicotinamide adenine dinucleotide - reduced <-> Nicotinamide adenine dinucleotide + 3,4-Dihydroxyphenylethyleneglycol in the cytosol. 3,4-Dihydroxyphenylethyleneglycol NAD+ oxidoreductase (EC 1.1.1.1), encoded by lp_3054.

map00626
- Nicotinamide adenine dinucleotide + Choline C5H14NO -> Betaine aldehyde + Nicotinamide adenine dinucleotide - reduced + H+ in the cytosol. Choline dehydrogenase (EC 1.1.1, 1.1.1.1), encoded by (lp_3662) or (lp_3051).
- 3,4-Dihydroxymandelaldehyde + H+ + Nicotinamide adenine dinucleotide - reduced <-> Nicotinamide adenine dinucleotide + 3,4-Dihydroxyphenylethyleneglycol in the cytosol. 3,4-Dihydroxyphenylethyleneglycol NAD+ oxidoreductase (EC 1.1.1.1), encoded by lp_3054.

map00621
- H2O + 2-Oxopent-4-enoate -> 4-Hydroxy-2-oxopentanoate in the cytosol. 2-oxopent-4-enoate hydratase (EC 4.2.1.80), encoded by lp_3666.
- Acetaldehyde + Coenzyme A + Nicotinamide adenine dinucleotide <-> Acetyl-CoA + H+ + Nicotinamide adenine dinucleotide - reduced in the cytosol. Acetaldehyde dehydrogenase (acetylating) (EC 1.2.1.10), encoded by (lp_3051 and lp_0329) or (lp_3662 and lp_3051) or (lp_3662) or (lp_0329).

map00254
- Acetyl-CoA + ATP C10H12N5O13P3 + Bicarbonate -> ADP C10H12N5O10P2 + Phosphate + Malonyl CoA C24H33N7O19P3S + H+ in the cytosol. Acetyl-CoA carboxylase (EC 6.4.1.2), encoded by (lp_1680 and lp_1678 and lp_1676 and lp_0591) or (lp_1678 and lp_1679 and lp_1676 and lp_1680) or (lp_1679 and lp_1676) or (lp_0362 and lp_1679) or (lp_1676 and lp_0591) or (lp_0362 and lp_0591) or (lp_1680 and lp_1679 and lp_1678 and lp_1676 and lp_0854) or (lp_1680 and lp_1678 and lp_1676 and lp_0854 and lp_0337) or (lp_1679 and lp_1678 and lp_1676 and lp_0854 and lp_0337) or (lp_1678 and lp_1676 and lp_0854 and lp_0337) or (lp_1679 and lp_1678 and lp_1680 and lp_0854 and lp_0337) or (lp_1678 and lp_1680 and lp_0854 and lp_0337) or (lp_1679 and lp_1678 and lp_0854 and lp_0337) or (lp_1678 and lp_0854 and lp_0337) or (lp_1679 and lp_1680 and lp_1676 and lp_0854 and lp_0337) or (lp_1680 and lp_1676 and lp_0854 and lp_0337) or (lp_1679 and lp_1676 and lp_0854 and lp_0337) or (lp_1676 and lp_0854 and lp_0337) or (lp_1679 and lp_1680 and lp_0854 and lp_0337) or (lp_1680 and lp_0854 and lp_0337) or (lp_1679 and lp_0854 and lp_0337) or (lp_0854 and lp_0337) or (lp_1680 and lp_1679 and lp_1678 and lp_1676 and lp_0337) or (lp_1680 and lp_1678 and lp_1676 and lp_0337) or (lp_1679 and lp_1678 and lp_1676 and lp_0337) or (lp_1678 and lp_1676 and lp_0337) or (lp_1679 and lp_1678 and lp_1680 and lp_0337) or (lp_1678 and lp_1680 and lp_0337) or (lp_1679 and lp_1678 and lp_0337) or (lp_1678 and lp_0337) or (lp_1679 and lp_1680 and lp_1676 and lp_0337) or (lp_1680 and lp_1676 and lp_0337) or (lp_1679 and lp_1676 and lp_0337) or (lp_1676 and lp_0337) or (lp_1679 and lp_1680 and lp_0337) or (lp_1680 and lp_0337) or (lp_1679 and lp_0337) or (lp_0337) or (lp_1679 and lp_2136 and lp_1680 and lp_1676) or (lp_0591 and lp_2136 and lp_1680 and lp_1676).

map00590
- Hydrogen peroxide + 2 Reduced glutathione <-> Oxidized glutathione + 2 H2O in the extracellular. Glutathione peroxidase (EC 1.11.1.9), encoded by lp_0220.
- 2 Reduced glutathione + Hydrogen peroxide -> 2 H2O + Oxidized glutathione in the cytosol. Glutathione peridoxase (EC 1.11.1.9), encoded by lp_0220.

map00072
- Coenzyme A + H+ + Hydroxymethylglutaryl CoA C27H39N7O20P3S <-> Acetoacetyl-CoA + Acetyl-CoA + H2O in the cytosol. Hydroxymethylglutaryl CoA synthase (EC 2.3.3.10), encoded by lp_2067.

map00440
- Pyruvate + 2-Aminoethylphosphonate -> Phosphonoacetaldehyde + L-Alanine in the cytosol. 2 aminoethylphosphonate pyruvate transaminase (EC 2.6.1.37), encoded by lp_0710.
- H2O + Phosphonoacetaldehyde -> Phosphate + Acetaldehyde in the cytosol. Phosphonoacetaldehyde hydrolase (EC 3.11.1.1), encoded by lp_0711.

map00785
- ATP C10H12N5O13P3 + Lipoate -> Lipoyl-AMP + Diphosphate in the cytosol. Lipoate-ATP adenylate transferase (EC 2.7.7.63, 6.3.1.20), encoded by (lp_2734) or (lp_2643).

map00195
- 4 H+ [periplasm] + Phosphate [cytosol] + ADP C10H12N5O10P2 [cytosol] <-> ATP C10H12N5O13P3 [cytosol] + 3 H+ [cytosol] + H2O [cytosol]. ATP synthase (four protons for one ATP) (periplasm) (EC 3.6.3.14), encoded by lp_2363 and lp_2369 and lp_2368 and lp_2366 and lp_2365 and lp_2370 and lp_2367 and lp_2364.

map00100
- 2 Farnesyl diphosphate + H+ + Nicotinamide adenine dinucleotide phosphate - reduced -> Nicotinamide adenine dinucleotide phosphate + 2 Diphosphate + Squalene C30H50 in the cytosol. Squalene synthase (EC 2.5.1.21), encoded by lp_3262.

map00909
- 2 Farnesyl diphosphate + H+ + Nicotinamide adenine dinucleotide phosphate - reduced -> Nicotinamide adenine dinucleotide phosphate + 2 Diphosphate + Squalene C30H50 in the cytosol. Squalene synthase (EC 2.5.1.21), encoded by lp_3262.

map00531
- H2O + Lactose C12H22O11 -> D-Glucose + D-Galactose in the cytosol. B-galactosidase (EC 3.2.1.108, 3.2.1.23), encoded by (lp_3483) or (lp_3469).

map00511
- H2O + Lactose C12H22O11 -> D-Glucose + D-Galactose in the cytosol. B-galactosidase (EC 3.2.1.108, 3.2.1.23), encoded by (lp_3483) or (lp_3469).

map00604
- H2O + Lactose C12H22O11 -> D-Glucose + D-Galactose in the cytosol. B-galactosidase (EC 3.2.1.108, 3.2.1.23), encoded by (lp_3483) or (lp_3469).

map01057
- FMN C17H19N4O9P + H+ + Nicotinamide adenine dinucleotide - reduced -> Reduced FMN + Nicotinamide adenine dinucleotide in the cytosol. FMN reductase (EC 1.5.1.-, 1.5.1.36, 1.5.1.39), encoded by lp_1350.

map00120
- Nicotinamide adenine dinucleotide + 3-Hydroxy-2-methylpropanoate -> (S)-Methylmalonate semialdehyde + H+ + Nicotinamide adenine dinucleotide - reduced in the cytosol. 3-hydroxyisobutyrate dehydrogenase (EC 1.1.1.35), encoded by lp_2548.

map00930
- Nicotinamide adenine dinucleotide + 3-Hydroxy-2-methylpropanoate -> (S)-Methylmalonate semialdehyde + H+ + Nicotinamide adenine dinucleotide - reduced in the cytosol. 3-hydroxyisobutyrate dehydrogenase (EC 1.1.1.35), encoded by lp_2548.

map00281
- Nicotinamide adenine dinucleotide + 3-Hydroxy-2-methylpropanoate -> (S)-Methylmalonate semialdehyde + H+ + Nicotinamide adenine dinucleotide - reduced in the cytosol. 3-hydroxyisobutyrate dehydrogenase (EC 1.1.1.35), encoded by lp_2548.

map00524
- ATP C10H12N5O13P3 + D-Glucose -> H+ + ADP C10H12N5O10P2 + D-Glucose 6-phosphate in the cytosol. Hexokinase (D-glucose:ATP) (EC 2.7.1.1, 2.7.1.2), encoded by lp_1573.

map01055
- DTDPglucose -> H2O + DTDP-4-dehydro-6-deoxy-D-glucose in the cytosol. DTDPglucose 4,6-dehydratase (EC 4.2.1.46), encoded by (lp_1189) or (lp_3012) or (lp_3098) or (lp_0344).

map00940
- H2O + Nicotinamide adenine dinucleotide + Coniferyl aldehyde -> 2 H+ + Nicotinamide adenine dinucleotide - reduced + Ferulate in the cytosol. Coniferyl aldehyde dehydrogenase (EC 1.2.1.68), encoded by lp_0047.